# Nucleotide metabolism - Bradyrhizobium symbiodeficiens
KEGG pathway bsym01232
Organism: Bradyrhizobium symbiodeficiens (Prokaryotes > Bacteria > Alphaproteobacteria > Bradyrhizobium)
The steps and any description are KEGG's general ones. This genome's genes are matched to them by orthology.
Class: Pathway map

[Guanine ribonucleotide biosynthesis, IMP => GDP,GTP (module M00050, complete in this genome)]
(1) IMP => Xanthosine 5'-phosphate. IMP + NAD+ + H2O <=> Xanthosine 5'-phosphate + NADH + H+ (R01130, EC 1.1.1.205). Catalysed by IMP dehydrogenase: guaB (CIT39_11810).
(2) Xanthosine 5'-phosphate => GMP. ATP + Xanthosine 5'-phosphate + Ammonia <=> AMP + Diphosphate + GMP (R01230, EC 6.3.5.2). Catalysed by GMP synthase (glutamine-hydrolysing): guaA (CIT39_11870), CIT39_31695. Alternatively: ATP + Xanthosine 5'-phosphate + L-Glutamine + H2O <=> AMP + Diphosphate + GMP + L-Glutamate (R01231, EC 6.3.5.2). Catalysed by GMP synthase (glutamine-hydrolysing): guaA, CIT39_31695.
(3) GMP <=> GDP. ATP + GMP <=> ADP + GDP (R00332, EC 2.7.4.8). Catalysed by guanylate kinase: gmk (CIT39_12290).
(4) GDP <=> GTP. ATP + GDP <=> ADP + GTP (R00330, EC 2.7.4.6). Catalysed by nucleoside-diphosphate kinase: ndk (CIT39_12430).

[Pyrimidine ribonucleotide biosynthesis, UMP => UDP/UTP,CDP/CTP (module M00052, complete in this genome)]
(1) UMP <=> UDP. ATP + UMP <=> ADP + UDP (R00158, EC 2.7.4.22). Catalysed by uridylate kinase: pyrH (CIT39_16025).
(2) UDP <=> UTP. ATP + UDP <=> ADP + UTP (R00156, EC 2.7.4.6). Catalysed by nucleoside-diphosphate kinase: ndk.
(3) UTP => CTP. ATP + UTP + Ammonia <=> ADP + Orthophosphate + CTP (R00571, EC 6.3.4.2). Catalysed by CTP synthase: CIT39_15815. Alternatively: ATP + UTP + L-Glutamine + H2O <=> ADP + Orthophosphate + CTP + L-Glutamate (R00573, EC 6.3.4.2). Catalysed by CTP synthase: CIT39_15815.
(4) CTP <=> CDP. ATP + CDP <=> ADP + CTP (R00570, EC 2.7.4.6). Catalysed by nucleoside-diphosphate kinase: ndk.

[Adenine ribonucleotide degradation, AMP => Urate (module M00958, complete in this genome)]
(1) AMP => IMP. Reaction R00181. No gene is listed for this step.
(2) IMP => Inosine. IMP + H2O <=> Inosine + Orthophosphate (R01126, EC 3.1.3.5). Catalysed by 5'-nucleotidase: CIT39_07070; 5'/3'-nucleotidase: surE (CIT39_15475).
(3) From the substrate of step 1: AMP => Adenosine. AMP + H2O <=> Adenosine + Orthophosphate (R00183, EC 3.1.3.5). Catalysed by 5'-nucleotidase: CIT39_07070; 5'/3'-nucleotidase: surE.
(4) Adenosine => Inosine. Adenosine + H2O <=> Inosine + Ammonia (R01560, EC 3.5.4.4). Catalysed by purine-nucleoside/S-methyl-5'-thioadenosine phosphorylase / adenosine deaminase: pgeF (CIT39_02590).
(5) Inosine <=> Hypoxanthine. Inosine + Orthophosphate <=> Hypoxanthine + alpha-D-Ribose 1-phosphate (R01863, EC 2.4.2.1). Catalysed by purine-nucleoside/S-methyl-5'-thioadenosine phosphorylase / adenosine deaminase: pgeF.
(6) Hypoxanthine => Xanthine. Hypoxanthine + NAD+ + H2O <=> Xanthine + NADH + H+ (R01768, EC 1.17.1.4). Catalysed by xanthine dehydrogenase YagR molybdenum-binding subunit: CIT39_04050, CIT39_09510; xanthine dehydrogenase YagS FAD-binding subunit: CIT39_04045, CIT39_09515; xanthine dehydrogenase small subunit: CIT39_22600; xanthine dehydrogenase YagT iron-sulfur-binding subunit: CIT39_04040, CIT39_09520.
(7) Xanthine => Urate. Xanthine + NAD+ + H2O <=> Urate + NADH + H+ (R02103, EC 1.17.1.4). Catalysed by xanthine dehydrogenase YagR molybdenum-binding subunit: CIT39_04050, CIT39_09510; xanthine dehydrogenase YagS FAD-binding subunit: CIT39_04045, CIT39_09515; xanthine dehydrogenase small subunit: CIT39_22600; xanthine dehydrogenase YagT iron-sulfur-binding subunit: CIT39_04040, CIT39_09520.

[Adenine ribonucleotide biosynthesis, IMP => ADP,ATP (module M00049, complete in this genome)]
(1) IMP => N6-(1,2-Dicarboxyethyl)-AMP. GTP + IMP + L-Aspartate <=> GDP + Orthophosphate + N6-(1,2-Dicarboxyethyl)-AMP (R01135, EC 6.3.4.4). Catalysed by adenylosuccinate synthase: CIT39_25550.
(2) N6-(1,2-Dicarboxyethyl)-AMP => AMP. N6-(1,2-Dicarboxyethyl)-AMP <=> Fumarate + AMP (R01083, EC 4.3.2.2). Catalysed by adenylosuccinate lyase: purB (CIT39_19805).
(3) AMP <=> ADP. ATP + AMP <=> 2 ADP (R00127, EC 2.7.4.3). Catalysed by adenylate kinase: CIT39_18240.
(4) ADP <=> ATP. ATP + NDP <=> ADP + Nucleoside triphosphate (R00331, EC 2.7.4.6). Catalysed by nucleoside-diphosphate kinase: ndk.

[Guanine ribonucleotide degradation, GMP => Urate (module M00959, complete in this genome)]
(1) GMP => Guanosine. GMP + H2O <=> Guanosine + Orthophosphate (R01227, EC 3.1.3.5). Catalysed by 5'-nucleotidase: CIT39_07070; 5'/3'-nucleotidase: surE.
(2) Guanosine <=> Guanine. Guanosine + Orthophosphate <=> Guanine + alpha-D-Ribose 1-phosphate (R02147, EC 2.4.2.1). Catalysed by purine-nucleoside/S-methyl-5'-thioadenosine phosphorylase / adenosine deaminase: pgeF.
(3) Guanine => Xanthine. Guanine + H2O <=> Xanthine + Ammonia (R01676, EC 3.5.4.3). Catalysed by guanine deaminase: guaD (CIT39_11425).
(4) Xanthine => Urate. Reaction R02103 (CIT39_04050, CIT39_09510, CIT39_04045, CIT39_09515, CIT39_22600, CIT39_04040, CIT39_09520), as in step 7 of module M00958.

[Deoxyribonucleotide biosynthesis, ADP/GDP/CDP/UDP => dATP/dGTP/dCTP/dUTP (module M00053, partly present)]
(1) ADP => dADP. dADP + Thioredoxin disulfide + H2O <=> Thioredoxin + ADP (R02017, EC 1.17.4.1). Catalysed by ribonucleoside-diphosphate reductase alpha chain: CIT39_13115.
(2) dADP <=> dATP. ATP + dADP <=> ADP + dATP (R01137, EC 2.7.4.6). Catalysed by nucleoside-diphosphate kinase: ndk.
(3) New starting compound: GDP => dGDP. dGDP + Thioredoxin disulfide + H2O <=> GDP + Thioredoxin (R02019, EC 1.17.4.1). Catalysed by ribonucleoside-diphosphate reductase alpha chain: CIT39_13115.
(4) dGDP <=> dGTP. ATP + dGDP <=> ADP + dGTP (R01857, EC 2.7.4.6). Catalysed by nucleoside-diphosphate kinase: ndk.
(5) New starting compound: CDP => dCDP. dCDP + Thioredoxin disulfide + H2O <=> Thioredoxin + CDP (R02024, EC 1.17.4.1). Catalysed by ribonucleoside-diphosphate reductase alpha chain: CIT39_13115.
(6) dCDP <=> dCTP. ATP + dCDP <=> ADP + dCTP (R02326, EC 2.7.4.6). Catalysed by nucleoside-diphosphate kinase: ndk.
(7) New starting compound: UDP <=> dUDP. dUDP + Thioredoxin disulfide + H2O <=> Thioredoxin + UDP (R02018, EC 1.17.4.1). Catalysed by ribonucleoside-diphosphate reductase alpha chain: CIT39_13115.
(8) dUDP <=> dUTP. ATP + dUDP <=> ADP + dUTP (R02331, EC 2.7.4.6). Catalysed by nucleoside-diphosphate kinase: ndk.

[Pyrimidine deoxyribonucleotide biosynthesis, UDP => dTTP (module M00938, partly present)]
(1) UDP <=> dUDP. Reaction R02018 (CIT39_13115), as in step 7 of module M00053.
(2) dUDP <=> dUTP. Reaction R02331 (ndk), as in step 8 of module M00053.
(3) dUTP => dUMP. dUTP + H2O <=> dUMP + Diphosphate (R02100, EC 3.6.1.23). Catalysed by dUTP diphosphatase: dut (CIT39_30690).
(4) dUMP => dTMP. dUMP + 5,10-Methylenetetrahydrofolate <=> Dihydrofolate + dTMP (R02101, EC 2.1.1.45). Catalysed by thymidylate synthase: CIT39_23380.
(5) dTMP => dTDP. ATP + dTMP <=> ADP + dTDP (R02094, EC 2.7.4.9). Catalysed by dTMP kinase: tmk (CIT39_14445).
(6) dTDP <=> dTTP. ATP + dTDP <=> ADP + dTTP (R02093, EC 2.7.4.6). Catalysed by nucleoside-diphosphate kinase: ndk.

[Further reactions]
- AMP => Adenine. AMP + H2O <=> Adenine + D-Ribose 5-phosphate (R00182, EC 3.2.2.4). Catalysed by AMP nucleosidase: CIT39_27500.
- Adenine <=> AMP. AMP + Diphosphate <=> Adenine + 5-Phospho-alpha-D-ribose 1-diphosphate (R00190, EC 2.4.2.7). Catalysed by adenine phosphoribosyltransferase: CIT39_05705.
- Adenine => Hypoxanthine. Adenine + H2O <=> Hypoxanthine + Ammonia (R01244, EC 3.5.4.2). Catalysed by adenine deaminase: CIT39_09450.
- dGTP => Deoxyguanosine. dGTP + H2O <=> Deoxyguanosine + Triphosphate (R01856, EC 3.1.5.1). Catalysed by dGTPase: CIT39_15535.
- dGMP => Deoxyguanosine. dGMP + H2O <=> Deoxyguanosine + Orthophosphate (R01968, EC 3.1.3.5, 3.1.3.89). Catalysed by 5'-nucleotidase: CIT39_07070; 5'/3'-nucleotidase: surE; 5'-nucleotidase: CIT39_06050.
- Guanine => GMP. GMP + Diphosphate <=> Guanine + 5-Phospho-alpha-D-ribose 1-diphosphate (R01229, EC 2.4.2.22). Catalysed by xanthine phosphoribosyltransferase: gpt (CIT39_19410).
- dGMP <=> dGDP. ATP + dGMP <=> ADP + dGDP (R02090, EC 2.7.4.8). Catalysed by guanylate kinase: gmk.
- Cytosine => Uracil. Cytosine + H2O <=> Uracil + Ammonia (R00974, EC 3.5.4.1). Catalysed by cytosine/creatinine deaminase: CIT39_11275; cytosine/creatinine deaminase: CIT39_15720.
- Uracil => UMP. UMP + Diphosphate <=> Uracil + 5-Phospho-alpha-D-ribose 1-diphosphate (R00966, EC 2.4.2.9). Catalysed by uracil phosphoribosyltransferase: upp (CIT39_03775), upp (CIT39_24770).
- UMP => Uridine. UMP + H2O <=> Uridine + Orthophosphate (R00963, EC 3.1.3.5). Catalysed by 5'-nucleotidase: CIT39_07070; 5'/3'-nucleotidase: surE.
- CMP => Cytidine. CMP + H2O <=> Cytidine + Orthophosphate (R00511, EC 3.1.3.5). Catalysed by 5'-nucleotidase: CIT39_07070; 5'/3'-nucleotidase: surE.
- CMP <=> CDP. ATP + CMP <=> ADP + CDP (R00512, EC 2.7.4.25). Catalysed by CMP/dCMP kinase: cmk (CIT39_30785).
- dUMP => dUDP. ATP + dUMP <=> ADP + dUDP (R02098, EC 2.7.4.9). Catalysed by dTMP kinase: tmk.
- dUMP => Deoxyuridine. dUMP + H2O <=> Deoxyuridine + Orthophosphate (R02102, EC 3.1.3.5, 3.1.3.89). Catalysed by 5'-nucleotidase: CIT39_07070; 5'/3'-nucleotidase: surE; 5'-nucleotidase: CIT39_06050.
- dCMP => Deoxycytidine. dCMP + H2O <=> Deoxycytidine + Orthophosphate (R01664, EC 3.1.3.5, 3.1.3.89). Catalysed by 5'-nucleotidase: CIT39_07070; 5'/3'-nucleotidase: surE; 5'-nucleotidase: CIT39_06050.
- dCMP <=> dCDP. ATP + dCMP <=> ADP + dCDP (R01665, EC 2.7.4.25). Catalysed by CMP/dCMP kinase: cmk.
- dCTP => dUTP. dCTP + H2O <=> dUTP + Ammonia (R02325, EC 3.5.4.13). Catalysed by dCTP deaminase: CIT39_29010.
- dTMP => Thymidine. dTMP + H2O <=> Thymidine + Orthophosphate (R01569, EC 3.1.3.5, 3.1.3.89). Catalysed by 5'-nucleotidase: CIT39_07070; 5'/3'-nucleotidase: surE; 5'-nucleotidase: CIT39_06050.
- Thymidine <=> Thymine. Thymidine + Orthophosphate <=> Thymine + 2-Deoxy-D-ribose 1-phosphate (R01570, EC 2.4.2.4). Catalysed by thymidine phosphorylase: CIT39_09155.
- dTTP => dTMP. dTTP + H2O <=> dTMP + Diphosphate (R11323, EC 3.6.1.9, 3.6.1.-). Catalysed by nucleoside triphosphate diphosphatase: mazG (CIT39_14285); nucleoside triphosphate pyrophosphatase: CIT39_28010, CIT39_31300.
- Adenosine <=> Adenine. Adenosine + Orthophosphate <=> Adenine + alpha-D-Ribose 1-phosphate (R01561, EC 2.4.2.1). Catalysed by purine-nucleoside/S-methyl-5'-thioadenosine phosphorylase / adenosine deaminase: pgeF.
- Xanthine => Xanthosine 5'-phosphate. Xanthosine 5'-phosphate + Diphosphate <=> Xanthine + 5-Phospho-alpha-D-ribose 1-diphosphate (R02142, EC 2.4.2.22). Catalysed by xanthine phosphoribosyltransferase: gpt.
- Xanthosine 5'-phosphate => Xanthosine. Xanthosine 5'-phosphate + H2O <=> Xanthosine + Orthophosphate (R02719, EC 3.1.3.5). Catalysed by 5'-nucleotidase: CIT39_07070; 5'/3'-nucleotidase: surE.
- ATP => AMP. ATP + H2O <=> AMP + Diphosphate (R00087, EC 3.6.1.9). Catalysed by nucleoside triphosphate diphosphatase: mazG.
- GTP => GMP. GTP + H2O <=> GMP + Diphosphate (R00426, EC 3.6.1.9). Catalysed by nucleoside triphosphate diphosphatase: mazG.
- UTP => UMP. UTP + H2O <=> UMP + Diphosphate (R00662, EC 3.6.1.9, 3.6.1.-). Catalysed by nucleoside triphosphate diphosphatase: mazG; nucleoside triphosphate pyrophosphatase: CIT39_28010, CIT39_31300.
- CTP => CMP. CTP + H2O <=> CMP + Diphosphate (R00515, EC 3.6.1.9, 3.6.1.-). Catalysed by nucleoside triphosphate diphosphatase: mazG; nucleoside triphosphate pyrophosphatase: CIT39_28010, CIT39_31300.
- XTP => Xanthosine 5'-phosphate. XTP + H2O <=> Xanthosine 5'-phosphate + Diphosphate (R02720, EC 3.6.1.66). Catalysed by XTP/dITP diphosphohydrolase: rdgB (CIT39_31115).
- dIDP <=> dITP. ATP + dIDP <=> ADP + dITP (R03530, EC 2.7.4.6). Catalysed by nucleoside-diphosphate kinase: ndk.
- dITP => 2'-Deoxyinosine 5'-phosphate. dITP + H2O <=> 2'-Deoxyinosine 5'-phosphate + Diphosphate (R03531, EC 3.6.1.66). Catalysed by XTP/dITP diphosphohydrolase: rdgB.
- 2'-Deoxyinosine 5'-phosphate => Deoxyinosine. 2'-Deoxyinosine 5'-phosphate + H2O <=> Deoxyinosine + Orthophosphate (R12958, EC 3.1.3.5, 3.1.3.89). Catalysed by 5'-nucleotidase: CIT39_07070; 5'/3'-nucleotidase: surE; 5'-nucleotidase: CIT39_06050.
- IDP <=> ITP. ATP + IDP <=> ADP + ITP (R00722, EC 2.7.4.6). Catalysed by nucleoside-diphosphate kinase: ndk.
- dAMP <=> dADP. ATP + dAMP <=> ADP + dADP (R01547, EC 2.7.4.3). Catalysed by adenylate kinase: CIT39_18240.
- dAMP => Deoxyadenosine. dAMP + H2O <=> Deoxyadenosine + Orthophosphate (R02088, EC 3.1.3.5, 3.1.3.89). Catalysed by 5'-nucleotidase: CIT39_07070; 5'/3'-nucleotidase: surE; 5'-nucleotidase: CIT39_06050.

[Modules complete in this genome]
- Adenine ribonucleotide biosynthesis, IMP => ADP,ATP (M00049)
- Guanine ribonucleotide biosynthesis, IMP => GDP,GTP (M00050)
- Pyrimidine ribonucleotide biosynthesis, UMP => UDP/UTP,CDP/CTP (M00052)
- Guanine ribonucleotide degradation, GMP => Urate (M00959)
- Adenine ribonucleotide degradation, AMP => Urate (M00958)
